Cell Wall/Membrane/Envelope Metabolism in an organism or community that the file does not name
Subsystem of SRR9220135.asm1 (Gibbons-Lab/2021_microbiome_course_data), a genome-scale metabolic model of an organism or community that the file does not name. It holds 3 reactions and 3 genes.
The model file names no subsystems; reactions are grouped by the subsystem or pathway that their identifiers have in BiGG, VMH, KEGG or MetaCyc, so a group may be only a fragment of its pathway.

1. Myo-inositol 1-phosphatase
   H2O + 1D-myo-Inositol 1-phosphate -> Myo-Inositol + Phosphate  (cytosol)
   Genes: k141_303_12

2. UDP-N-acetylglucosamine diphosphorylase
   N-Acetyl-D-glucosamine 1-phosphate + UTP + H+ -> Diphosphate + UDP-N-acetyl-D-glucosamine  (cytosol)
   Genes: k141_29_17

3. UDP-N-acetylglucosamine 1-carboxyvinyltransferase
   Phosphoenolpyruvate + UDP-N-acetyl-D-glucosamine -> Phosphate + UDP-N-acetyl-3-O-(1-carboxyvinyl)-D-glucosamine  (cytosol)
   Genes: k141_69_34

Genes: k141_303_12, k141_69_34, k141_29_17